AGORA 1.03 Peptostreptococcus stomatis DSM 17678: Vitamin B6 metabolism
Organism: Peptostreptococcus stomatis DSM 17678
7 reactions and 10 genes.

reaction | equation | compartment | EC | gene rule | PMID
4-Hydroxy-L-threonine synthase | H2O + O-Phospho-4-hydroxy-L-threonine → 4-Hydroxy-L-threonine + phosphate | cytosol | 4.2.3, 4.2.3.1 | g.2602.peg.984 | -
Erythrose 4-phosphate dehydrogenase | D-Erythrose 4-phosphate + H2O + NAD+ ⇌ 4-Phospho-D-erythronate + 2 H+ + NADH | cytosol | 1.2.1.72 | 596315.3.peg.1733 or 596315.3.peg.1734 or 596315.3.peg.462 | -
Erythronate 4-phosphate (4per) dehydrogenase | 4-Phospho-D-erythronate + NAD+ ⇌ H+ + NADH + 2-Oxo-3-hydroxy-4-phosphobutanoate | cytosol | 1.1.1.290 | 596315.3.peg.1441 or 596315.3.peg.1705 | -
Pyridoxine biosynthesis glutamine amidotransferase | Glyceraldehyde 3-phosphate + L-glutamine + D-ribulose 5-phosphate(2-) → L-glutamate(1-) + 3 H2O + H+ + phosphate + Pyridoxal 5-phosphate | cytosol | - | 596315.3.peg.1679 | -
Pyridoxamine Kinase | ATP + Pyridoxamine → ADP + H+ + Pyridoxamine 5-phosphate | cytosol | 2.7.1.35 | g.2602.peg.253 or g.2602.peg.857 | -
Pyridoxal Kinase | ATP + Pyridoxal → ADP + H+ + Pyridoxal 5-phosphate | cytosol | 2.7.1.35 | 596315.3.peg.128 | -
Pyridoxine Kinase | ATP + Pyridoxine → ADP + H+ + Pyridoxine 5-phosphate | cytosol | 2.7.1.35 | g.2602.peg.253 or g.2602.peg.857 | -